One subsystem of AGORA2 Helicobacter pylori HP260AFii, a genome-scale metabolic model of Helicobacter pylori HP260AFii, version 2.01: 4 reactions and 4 genes.
Reactions are grouped by the subsystem they have in other AGORA2 strains.

- N6-(1,2-Dicarboxyethyl)-AMP <=> AMP + Fumarate in the cytoplasm. adenylsuccinate lyase (EC 4.3.2.2), encoded by HMPREF1449_RS06125 or WP_000893826.1 or HMPREF1449_RS06125 or WP_000893826.1.
- (S)-2-[5-Amino-1-(5-phospho-D-ribosyl)imidazole-4-carboxamido]succinate <=> 5-Amino-1-(5-Phospho-D-ribosyl)imidazole-4-carboxamide + Fumarate in the cytoplasm. adenylosuccinate lyase (EC 4.3.2.2), encoded by HMPREF1449_RS06125 or WP_000893826.1 or HMPREF1449_RS06125 or WP_000893826.1.
- ATP + Glycine + 5-Phospho-beta-D-ribosylamine => ADP + N1-(5-Phospho-D-ribosyl)glycinamide + H+ + phosphate in the cytoplasm. phosphoribosylglycinamide synthetase (EC 6.3.4.13), encoded by 1159077.3.1418.peg.
- ATP + 2-(Formamido)-N1-(5-phospho-D-ribosyl)acetamidine => ADP + 5-amino-1-(5-phospho-D-ribosyl)imidazole + 2 H+ + phosphate in the cytoplasm. phosphoribosylaminoimidazole synthase (EC 6.3.3.1), encoded by 1159077.3.1455_11.peg.

Subsystem: Purine synthesis